Pseudomonas_SEED_model (gregmedlock/psy_recon): Glycerolipid metabolism
Organism: an organism or community that the file does not name
5 reactions and 17 genes.
The model file names no subsystems; reactions are grouped by the subsystem or pathway that their identifiers have in BiGG, VMH, KEGG or MetaCyc, so a group may be only a fragment of its pathway.

1. ATP:glycerol 3-phosphotransferase (rxn00615_c0), EC 2.7.1.30
   ATP + Glycerol <-> ADP + H+ + Glycerol-3-phosphate  (cytosol_0)
   Genes: PSPTO_4168 or PSPTO_2403

2. Glycerol:NAD+ oxidoreductase (rxn00763_c0), EC 1.1.1.-, 1.1.1.1, 1.1.1.21
   NAD + Glycerol <-> NADH + H+ + D-Glyceraldehyde  (cytosol_0)
   Genes: PSPTO_2697 or PSPTO_2182 or PSPTO_2957 or PSPTO_4285 or PSPTO_1337

3. D-Glyceraldehyde:NAD+ oxidoreductase (rxn01286_c0), EC 1.2.1.3
   H2O + NAD + D-Glyceraldehyde -> NADH + 2 H+ + Glycerate  (cytosol_0)
   Genes: PSPTO_0418 or PSPTO_0728 or PSPTO_1881 or PSPTO_2673 or PSPTO_3064 or PSPTO_0092

4. ATP:glycerone phosphotransferase (rxn00744_c0), EC 2.7.1.29
   ATP + Glycerone <-> ADP + H+ + Glycerone-phosphate  (cytosol_0)
   Genes: PSPTO_2826 or (PSPTO_3188 or PSPTO_3189)

5. Digalactosyl-diacylglycerol galactohydrolase (rxn11609_c0), EC 3.2.1.22
   H2O + DGDG <-> Galactose + MGDG  (cytosol_0)
   Genes: PSPTO_0885

Genes: PSPTO_4168, PSPTO_2403, PSPTO_2697, PSPTO_2182, PSPTO_2957, PSPTO_4285, PSPTO_1337, PSPTO_2826, PSPTO_3188, PSPTO_3189, PSPTO_0885, PSPTO_0418, PSPTO_0728, PSPTO_1881, PSPTO_2673, PSPTO_3064, PSPTO_0092